# Metabolic pathways - Burkholderia mallei 23344 (part 1 of 10)
KEGG pathway bmal01100
Organism: Burkholderia mallei 23344 (Prokaryotes > Bacteria > Betaproteobacteria > Burkholderia)
Genes are placed on KEGG's reference pathway by orthology. The organism may not use every step.
Class: Pathway map

Fatty acid biosynthesis, elongation (module M00083, complete in this genome)
(1) Acetyl-[acyl-carrier protein] + Malonyl-[acyl-carrier protein] <=> Acetoacetyl-[acp]. Acetyl-[acyl-carrier protein] + Malonyl-[acyl-carrier protein] <=> Acetoacetyl-[acp] + CO2 + Acyl-carrier protein (R04355, EC 2.3.1.179). Catalysed by 3-oxoacyl-[acyl-carrier-protein] synthase II: fabF (DM55_1922).
(2) Acetoacetyl-[acp] <=> (3R)-3-Hydroxybutanoyl-[acyl-carrier protein]. (3R)-3-Hydroxybutanoyl-[acyl-carrier protein] + NADP+ <=> Acetoacetyl-[acp] + NADPH + H+ (R04533, EC 1.1.1.100). Catalysed by 3-oxoacyl-[acyl-carrier protein] reductase: fabG (DM55_1920), DM55_2177, DM55_2555, DM55_4156, DM55_4562.
(3) (3R)-3-Hydroxybutanoyl-[acyl-carrier protein] <=> But-2-enoyl-[acyl-carrier protein]. (3R)-3-Hydroxybutanoyl-[acyl-carrier protein] <=> But-2-enoyl-[acyl-carrier protein] + H2O (R04428, EC 4.2.1.59). Catalysed by 3-hydroxyacyl-[acyl-carrier-protein] dehydratase: fabZ (DM55_194).
(4) But-2-enoyl-[acyl-carrier protein] <=> Butyryl-[acp]. Butyryl-[acp] + NAD+ <=> But-2-enoyl-[acyl-carrier protein] + NADH + H+ (R04429, EC 1.3.1.9). Catalysed by enoyl-[acyl-carrier protein] reductase I: fabI (DM55_256), DM55_4432; enoyl-[acyl-carrier protein] reductase / trans-2-enoyl-CoA reductase (NAD+): DM55_2100. Alternatively: Butyryl-[acp] + NADP+ <=> But-2-enoyl-[acyl-carrier protein] + NADPH + H+ (R04430, EC 1.3.1.10). Catalysed by enoyl-[acyl-carrier protein] reductase I: fabI, DM55_4432.
(5) Butyryl-[acp] + Malonyl-[acyl-carrier protein] <=> 3-Oxohexanoyl-[acp]. Butyryl-[acp] + Malonyl-[acyl-carrier protein] <=> 3-Oxohexanoyl-[acp] + CO2 + Acyl-carrier protein (R04952, EC 2.3.1.179). Catalysed by 3-oxoacyl-[acyl-carrier-protein] synthase II: fabF.
(6) 3-Oxohexanoyl-[acp] <=> (3R)-3-Hydroxyhexanoyl-[acyl-carrier protein]. (3R)-3-Hydroxyhexanoyl-[acyl-carrier protein] + NADP+ <=> 3-Oxohexanoyl-[acp] + NADPH + H+ (R04953, EC 1.1.1.100). Catalysed by 3-oxoacyl-[acyl-carrier protein] reductase: fabG, DM55_2177, DM55_2555, DM55_4156, DM55_4562.
(7) (3R)-3-Hydroxyhexanoyl-[acyl-carrier protein] <=> trans-Hex-2-enoyl-[acp]. (3R)-3-Hydroxyhexanoyl-[acyl-carrier protein] <=> trans-Hex-2-enoyl-[acp] + H2O (R04954, EC 4.2.1.59). Catalysed by 3-hydroxyacyl-[acyl-carrier-protein] dehydratase: fabZ.
(8) trans-Hex-2-enoyl-[acp] <=> Hexanoyl-[acp]. Hexanoyl-[acp] + NAD+ <=> trans-Hex-2-enoyl-[acp] + NADH + H+ (R04955, EC 1.3.1.9). Catalysed by enoyl-[acyl-carrier protein] reductase I: fabI, DM55_4432; enoyl-[acyl-carrier protein] reductase / trans-2-enoyl-CoA reductase (NAD+): DM55_2100. Alternatively: Hexanoyl-[acp] + NADP+ <=> trans-Hex-2-enoyl-[acp] + NADPH + H+ (R04956, EC 1.3.1.10). Catalysed by enoyl-[acyl-carrier protein] reductase I: fabI, DM55_4432.
(9) Hexanoyl-[acp] + Malonyl-[acyl-carrier protein] <=> 3-Oxooctanoyl-[acp]. Hexanoyl-[acp] + Malonyl-[acyl-carrier protein] <=> 3-Oxooctanoyl-[acp] + CO2 + Acyl-carrier protein (R04957, EC 2.3.1.179). Catalysed by 3-oxoacyl-[acyl-carrier-protein] synthase II: fabF.
(10) 3-Oxooctanoyl-[acp] <=> (3R)-3-Hydroxyoctanoyl-[acyl-carrier protein]. (3R)-3-Hydroxyoctanoyl-[acyl-carrier protein] + NADP+ <=> 3-Oxooctanoyl-[acp] + NADPH + H+ (R04536, EC 1.1.1.100). Catalysed by 3-oxoacyl-[acyl-carrier protein] reductase: fabG, DM55_2177, DM55_2555, DM55_4156, DM55_4562.
(11) (3R)-3-Hydroxyoctanoyl-[acyl-carrier protein] <=> trans-Oct-2-enoyl-[acp]. (3R)-3-Hydroxyoctanoyl-[acyl-carrier protein] <=> trans-Oct-2-enoyl-[acp] + H2O (R04537, EC 4.2.1.59). Catalysed by 3-hydroxyacyl-[acyl-carrier-protein] dehydratase: fabZ.
(12) trans-Oct-2-enoyl-[acp] <=> Octanoyl-[acp]. Octanoyl-[acp] + NAD+ <=> trans-Oct-2-enoyl-[acp] + NADH + H+ (R04958, EC 1.3.1.9). Catalysed by enoyl-[acyl-carrier protein] reductase I: fabI, DM55_4432; enoyl-[acyl-carrier protein] reductase / trans-2-enoyl-CoA reductase (NAD+): DM55_2100. Alternatively: Octanoyl-[acp] + NADP+ <=> trans-Oct-2-enoyl-[acp] + NADPH + H+ (R04959, EC 1.3.1.10). Catalysed by enoyl-[acyl-carrier protein] reductase I: fabI, DM55_4432.
(13) Octanoyl-[acp] + Malonyl-[acyl-carrier protein] <=> 3-Oxodecanoyl-[acp]. Octanoyl-[acp] + Malonyl-[acyl-carrier protein] <=> 3-Oxodecanoyl-[acp] + CO2 + Acyl-carrier protein (R04960, EC 2.3.1.179). Catalysed by 3-oxoacyl-[acyl-carrier-protein] synthase II: fabF.
(14) 3-Oxodecanoyl-[acp] <=> (3R)-3-Hydroxydecanoyl-[acyl-carrier protein]. (3R)-3-Hydroxydecanoyl-[acyl-carrier protein] + NADP+ <=> 3-Oxodecanoyl-[acp] + NADPH (R04534, EC 1.1.1.100). Catalysed by 3-oxoacyl-[acyl-carrier protein] reductase: fabG, DM55_2177, DM55_2555, DM55_4156, DM55_4562.
(15) (3R)-3-Hydroxydecanoyl-[acyl-carrier protein] <=> trans-Dec-2-enoyl-[acp]. (3R)-3-Hydroxydecanoyl-[acyl-carrier protein] <=> trans-Dec-2-enoyl-[acp] + H2O (R04535, EC 4.2.1.59). Catalysed by 3-hydroxyacyl-[acyl-carrier-protein] dehydratase: fabZ.
(16) trans-Dec-2-enoyl-[acp] <=> Decanoyl-[acp]. Decanoyl-[acp] + NAD+ <=> trans-Dec-2-enoyl-[acp] + NADH + H+ (R04961, EC 1.3.1.9). Catalysed by enoyl-[acyl-carrier protein] reductase I: fabI, DM55_4432; enoyl-[acyl-carrier protein] reductase / trans-2-enoyl-CoA reductase (NAD+): DM55_2100. Alternatively: Decanoyl-[acp] + NADP+ <=> trans-Dec-2-enoyl-[acp] + NADPH + H+ (R04962, EC 1.3.1.10). Catalysed by enoyl-[acyl-carrier protein] reductase I: fabI, DM55_4432.
(17) Decanoyl-[acp] + Malonyl-[acyl-carrier protein] <=> 3-Oxododecanoyl-[acp]. Decanoyl-[acp] + Malonyl-[acyl-carrier protein] <=> 3-Oxododecanoyl-[acp] + CO2 + Acyl-carrier protein (R04963, EC 2.3.1.179). Catalysed by 3-oxoacyl-[acyl-carrier-protein] synthase II: fabF.
(18) 3-Oxododecanoyl-[acp] <=> (3R)-3-Hydroxydodecanoyl-[acyl-carrier protein]. (3R)-3-Hydroxydodecanoyl-[acyl-carrier protein] + NADP+ <=> 3-Oxododecanoyl-[acp] + NADPH + H+ (R04964, EC 1.1.1.100). Catalysed by 3-oxoacyl-[acyl-carrier protein] reductase: fabG, DM55_2177, DM55_2555, DM55_4156, DM55_4562.
(19) (3R)-3-Hydroxydodecanoyl-[acyl-carrier protein] <=> trans-Dodec-2-enoyl-[acp]. (3R)-3-Hydroxydodecanoyl-[acyl-carrier protein] <=> trans-Dodec-2-enoyl-[acp] + H2O (R04965, EC 4.2.1.59). Catalysed by 3-hydroxyacyl-[acyl-carrier-protein] dehydratase: fabZ.
(20) trans-Dodec-2-enoyl-[acp] <=> Dodecanoyl-[acyl-carrier protein]. Dodecanoyl-[acyl-carrier protein] + NAD+ <=> trans-Dodec-2-enoyl-[acp] + NADH + H+ (R04724, EC 1.3.1.9). Catalysed by enoyl-[acyl-carrier protein] reductase I: fabI, DM55_4432; enoyl-[acyl-carrier protein] reductase / trans-2-enoyl-CoA reductase (NAD+): DM55_2100. Alternatively: Dodecanoyl-[acyl-carrier protein] + NADP+ <=> trans-Dodec-2-enoyl-[acp] + NADPH + H+ (R04725, EC 1.3.1.10). Catalysed by enoyl-[acyl-carrier protein] reductase I: fabI, DM55_4432.
(21) Dodecanoyl-[acyl-carrier protein] + Malonyl-[acyl-carrier protein] <=> 3-Oxotetradecanoyl-[acp]. Dodecanoyl-[acyl-carrier protein] + Malonyl-[acyl-carrier protein] <=> 3-Oxotetradecanoyl-[acp] + CO2 + Acyl-carrier protein (R04726, EC 2.3.1.179). Catalysed by 3-oxoacyl-[acyl-carrier-protein] synthase II: fabF.
(22) 3-Oxotetradecanoyl-[acp] <=> (3R)-3-Hydroxytetradecanoyl-[acyl-carrier protein]. (3R)-3-Hydroxytetradecanoyl-[acyl-carrier protein] + NADP+ <=> 3-Oxotetradecanoyl-[acp] + NADPH + H+ (R04566, EC 1.1.1.100). Catalysed by 3-oxoacyl-[acyl-carrier protein] reductase: fabG, DM55_2177, DM55_2555, DM55_4156, DM55_4562.
(23) (3R)-3-Hydroxytetradecanoyl-[acyl-carrier protein] <=> trans-Tetradec-2-enoyl-[acp]. (3R)-3-Hydroxytetradecanoyl-[acyl-carrier protein] <=> trans-Tetradec-2-enoyl-[acp] + H2O (R04568, EC 4.2.1.59). Catalysed by 3-hydroxyacyl-[acyl-carrier-protein] dehydratase: fabZ.
(24) trans-Tetradec-2-enoyl-[acp] <=> Tetradecanoyl-[acp]. Tetradecanoyl-[acp] + NAD+ <=> trans-Tetradec-2-enoyl-[acp] + NADH + H+ (R04966, EC 1.3.1.9). Catalysed by enoyl-[acyl-carrier protein] reductase I: fabI, DM55_4432; enoyl-[acyl-carrier protein] reductase / trans-2-enoyl-CoA reductase (NAD+): DM55_2100. Alternatively: Tetradecanoyl-[acp] + NADP+ <=> trans-Tetradec-2-enoyl-[acp] + NADPH + H+ (R04967, EC 1.3.1.10). Catalysed by enoyl-[acyl-carrier protein] reductase I: fabI, DM55_4432.
(25) Tetradecanoyl-[acp] + Malonyl-[acyl-carrier protein] <=> 3-Oxohexadecanoyl-[acp]. Tetradecanoyl-[acp] + Malonyl-[acyl-carrier protein] <=> 3-Oxohexadecanoyl-[acp] + CO2 + Acyl-carrier protein (R04968, EC 2.3.1.179). Catalysed by 3-oxoacyl-[acyl-carrier-protein] synthase II: fabF.
(26) 3-Oxohexadecanoyl-[acp] <=> (3R)-3-Hydroxypalmitoyl-[acyl-carrier protein]. (3R)-3-Hydroxypalmitoyl-[acyl-carrier protein] + NADP+ <=> 3-Oxohexadecanoyl-[acp] + NADPH + H+ (R04543, EC 1.1.1.100). Catalysed by 3-oxoacyl-[acyl-carrier protein] reductase: fabG, DM55_2177, DM55_2555, DM55_4156, DM55_4562.
(27) (3R)-3-Hydroxypalmitoyl-[acyl-carrier protein] <=> trans-Hexadec-2-enoyl-[acp]. (3R)-3-Hydroxypalmitoyl-[acyl-carrier protein] <=> trans-Hexadec-2-enoyl-[acp] + H2O (R04544, EC 4.2.1.59). Catalysed by 3-hydroxyacyl-[acyl-carrier-protein] dehydratase: fabZ.
(28) trans-Hexadec-2-enoyl-[acp] <=> Hexadecanoyl-[acp]. Hexadecanoyl-[acp] + NAD+ <=> trans-Hexadec-2-enoyl-[acp] + NADH + H+ (R04969, EC 1.3.1.9). Catalysed by enoyl-[acyl-carrier protein] reductase I: fabI, DM55_4432; enoyl-[acyl-carrier protein] reductase / trans-2-enoyl-CoA reductase (NAD+): DM55_2100. Alternatively: Hexadecanoyl-[acp] + NADP+ <=> trans-Hexadec-2-enoyl-[acp] + NADPH + H+ (R04970, EC 1.3.1.10). Catalysed by enoyl-[acyl-carrier protein] reductase I: fabI, DM55_4432.

beta-Oxidation (module M00087, complete in this genome)
(1) Palmitoyl-CoA <=> trans-Hexadec-2-enoyl-CoA. Palmitoyl-CoA + FAD <=> trans-Hexadec-2-enoyl-CoA + FADH2 (R01279, EC 1.3.8.7, 1.3.8.8). Catalysed by acyl-CoA dehydrogenase: DM55_1040, DM55_2630, DM55_3481, DM55_432; long-chain-acyl-CoA dehydrogenase: DM55_1176.
(2) trans-Hexadec-2-enoyl-CoA <=> (S)-3-Hydroxyhexadecanoyl-CoA. (S)-3-Hydroxyhexadecanoyl-CoA <=> trans-Hexadec-2-enoyl-CoA + H2O (R04738, EC 4.2.1.17). Catalysed by enoyl-CoA hydratase: DM55_4125; 3-hydroxyacyl-CoA dehydrogenase / enoyl-CoA hydratase / 3-hydroxybutyryl-CoA epimerase: DM55_1174.
(3) (S)-3-Hydroxyhexadecanoyl-CoA <=> 3-Oxopalmitoyl-CoA. (S)-3-Hydroxyhexadecanoyl-CoA + NAD+ <=> 3-Oxopalmitoyl-CoA + NADH + H+ (R04737, EC 1.1.1.35). Catalysed by 3-hydroxyacyl-CoA dehydrogenase / enoyl-CoA hydratase / 3-hydroxybutyryl-CoA epimerase: DM55_1174; 3-hydroxyacyl-CoA dehydrogenase: DM55_1601, DM55_75, DM55_796.
(4) 3-Oxopalmitoyl-CoA <=> Tetradecanoyl-CoA + Acetyl-CoA. Tetradecanoyl-CoA + Acetyl-CoA <=> CoA + 3-Oxopalmitoyl-CoA (R03991, EC 2.3.1.16). Catalysed by acetyl-CoA acyltransferase: DM55_73, DM55_1602.
(5) Tetradecanoyl-CoA <=> trans-Tetradec-2-enoyl-CoA. Tetradecanoyl-CoA + FAD <=> trans-Tetradec-2-enoyl-CoA + FADH2 (R03990, EC 1.3.8.7, 1.3.8.8). Catalysed by acyl-CoA dehydrogenase: DM55_1040, DM55_2630, DM55_3481, DM55_432; long-chain-acyl-CoA dehydrogenase: DM55_1176.
(6) trans-Tetradec-2-enoyl-CoA <=> (S)-3-Hydroxytetradecanoyl-CoA. (S)-3-Hydroxytetradecanoyl-CoA <=> trans-Tetradec-2-enoyl-CoA + H2O (R04740, EC 4.2.1.17). Catalysed by enoyl-CoA hydratase: DM55_4125; 3-hydroxyacyl-CoA dehydrogenase / enoyl-CoA hydratase / 3-hydroxybutyryl-CoA epimerase: DM55_1174.
(7) (S)-3-Hydroxytetradecanoyl-CoA <=> 3-Oxotetradecanoyl-CoA. (S)-3-Hydroxytetradecanoyl-CoA + NAD+ <=> 3-Oxotetradecanoyl-CoA + NADH (R04739, EC 1.1.1.35). Catalysed by 3-hydroxyacyl-CoA dehydrogenase / enoyl-CoA hydratase / 3-hydroxybutyryl-CoA epimerase: DM55_1174; 3-hydroxyacyl-CoA dehydrogenase: DM55_1601, DM55_75, DM55_796.
(8) 3-Oxotetradecanoyl-CoA <=> Lauroyl-CoA + Acetyl-CoA. Lauroyl-CoA + Acetyl-CoA <=> CoA + 3-Oxotetradecanoyl-CoA (R03858, EC 2.3.1.16). Catalysed by acetyl-CoA acyltransferase: DM55_73, DM55_1602.
(9) Lauroyl-CoA <=> 2-trans-Dodecenoyl-CoA. Lauroyl-CoA + FAD <=> 2-trans-Dodecenoyl-CoA + FADH2 (R03857, EC 1.3.8.7, 1.3.8.8). Catalysed by acyl-CoA dehydrogenase: DM55_1040, DM55_2630, DM55_3481, DM55_432; long-chain-acyl-CoA dehydrogenase: DM55_1176.
(10) 2-trans-Dodecenoyl-CoA <=> (S)-3-Hydroxydodecanoyl-CoA. (S)-3-Hydroxydodecanoyl-CoA <=> 2-trans-Dodecenoyl-CoA + H2O (R04170, EC 4.2.1.17). Catalysed by enoyl-CoA hydratase: DM55_4125; 3-hydroxyacyl-CoA dehydrogenase / enoyl-CoA hydratase / 3-hydroxybutyryl-CoA epimerase: DM55_1174.
(11) (S)-3-Hydroxydodecanoyl-CoA <=> 3-Oxododecanoyl-CoA. (S)-3-Hydroxydodecanoyl-CoA + NAD+ <=> 3-Oxododecanoyl-CoA + NADH + H+ (R04741, EC 1.1.1.35). Catalysed by 3-hydroxyacyl-CoA dehydrogenase / enoyl-CoA hydratase / 3-hydroxybutyryl-CoA epimerase: DM55_1174; 3-hydroxyacyl-CoA dehydrogenase: DM55_1601, DM55_75, DM55_796.
(12) 3-Oxododecanoyl-CoA <=> Decanoyl-CoA + Acetyl-CoA. Decanoyl-CoA + Acetyl-CoA <=> CoA + 3-Oxododecanoyl-CoA (R04742, EC 2.3.1.16). Catalysed by acetyl-CoA acyltransferase: DM55_73, DM55_1602.
(13) Decanoyl-CoA <=> trans-Dec-2-enoyl-CoA. Decanoyl-CoA + FAD <=> trans-Dec-2-enoyl-CoA + FADH2 (R04754, EC 1.3.8.7, 1.3.8.8). Catalysed by acyl-CoA dehydrogenase: DM55_1040, DM55_2630, DM55_3481, DM55_432; long-chain-acyl-CoA dehydrogenase: DM55_1176.
(14) trans-Dec-2-enoyl-CoA <=> (S)-Hydroxydecanoyl-CoA. (S)-Hydroxydecanoyl-CoA <=> trans-Dec-2-enoyl-CoA + H2O (R04744, EC 4.2.1.17). Catalysed by enoyl-CoA hydratase: DM55_4125; 3-hydroxyacyl-CoA dehydrogenase / enoyl-CoA hydratase / 3-hydroxybutyryl-CoA epimerase: DM55_1174.
(15) (S)-Hydroxydecanoyl-CoA <=> 3-Oxodecanoyl-CoA. (S)-Hydroxydecanoyl-CoA + NAD+ <=> 3-Oxodecanoyl-CoA + NADH + H+ (R04743, EC 1.1.1.35). Catalysed by 3-hydroxyacyl-CoA dehydrogenase: DM55_1601, DM55_75, DM55_796.
(16) 3-Oxodecanoyl-CoA <=> Octanoyl-CoA + Acetyl-CoA. Octanoyl-CoA + Acetyl-CoA <=> CoA + 3-Oxodecanoyl-CoA (R03778, EC 2.3.1.16). Catalysed by acetyl-CoA acyltransferase: DM55_73, DM55_1602.
(17) Octanoyl-CoA <=> trans-Oct-2-enoyl-CoA. Octanoyl-CoA + FAD <=> trans-Oct-2-enoyl-CoA + FADH2 (R03777, EC 1.3.8.7, 1.3.8.8). Catalysed by acyl-CoA dehydrogenase: DM55_1040, DM55_2630, DM55_3481, DM55_432; long-chain-acyl-CoA dehydrogenase: DM55_1176.
(18) trans-Oct-2-enoyl-CoA <=> (S)-3-Hydroxyoctanoyl-CoA. (S)-3-Hydroxyoctanoyl-CoA <=> trans-Oct-2-enoyl-CoA + H2O (R04746, EC 4.2.1.17). Catalysed by enoyl-CoA hydratase: DM55_4125; 3-hydroxyacyl-CoA dehydrogenase / enoyl-CoA hydratase / 3-hydroxybutyryl-CoA epimerase: DM55_1174.
(19) (S)-3-Hydroxyoctanoyl-CoA <=> 3-Oxooctanoyl-CoA. (S)-3-Hydroxyoctanoyl-CoA + NAD+ <=> 3-Oxooctanoyl-CoA + NADH + H+ (R04745, EC 1.1.1.35). Catalysed by 3-hydroxyacyl-CoA dehydrogenase / enoyl-CoA hydratase / 3-hydroxybutyryl-CoA epimerase: DM55_1174; 3-hydroxyacyl-CoA dehydrogenase: DM55_1601, DM55_75, DM55_796.
(20) 3-Oxooctanoyl-CoA <=> Hexanoyl-CoA + Acetyl-CoA. Hexanoyl-CoA + Acetyl-CoA <=> CoA + 3-Oxooctanoyl-CoA (R04747, EC 2.3.1.16). Catalysed by acetyl-CoA acyltransferase: DM55_73, DM55_1602.
(21) Hexanoyl-CoA <=> trans-Hex-2-enoyl-CoA. Hexanoyl-CoA + FAD <=> trans-Hex-2-enoyl-CoA + FADH2 (R04751, EC 1.3.8.7, 1.3.8.8). Catalysed by acyl-CoA dehydrogenase: DM55_1040, DM55_2630, DM55_3481, DM55_432; long-chain-acyl-CoA dehydrogenase: DM55_1176.
(22) trans-Hex-2-enoyl-CoA <=> (S)-Hydroxyhexanoyl-CoA. (S)-Hydroxyhexanoyl-CoA <=> trans-Hex-2-enoyl-CoA + H2O (R04749, EC 4.2.1.17). Catalysed by enoyl-CoA hydratase: DM55_4125; 3-hydroxyacyl-CoA dehydrogenase / enoyl-CoA hydratase / 3-hydroxybutyryl-CoA epimerase: DM55_1174.
(23) (S)-Hydroxyhexanoyl-CoA <=> 3-Oxohexanoyl-CoA. (S)-Hydroxyhexanoyl-CoA + NAD+ <=> 3-Oxohexanoyl-CoA + NADH + H+ (R04748, EC 1.1.1.35). Catalysed by 3-hydroxyacyl-CoA dehydrogenase / enoyl-CoA hydratase / 3-hydroxybutyryl-CoA epimerase: DM55_1174; 3-hydroxyacyl-CoA dehydrogenase: DM55_1601, DM55_75, DM55_796.
(24) 3-Oxohexanoyl-CoA <=> Butanoyl-CoA + Acetyl-CoA. Acetyl-CoA + Butanoyl-CoA <=> CoA + 3-Oxohexanoyl-CoA (R01177, EC 2.3.1.16, 2.3.1.9). Catalysed by acetyl-CoA C-acetyltransferase: DM55_1175, DM55_3164, DM55_3169, DM55_605, DM55_73; acetyl-CoA acyltransferase: DM55_73, DM55_1602.
(25) Butanoyl-CoA <=> Crotonoyl-CoA. Butanoyl-CoA + FAD <=> FADH2 + Crotonoyl-CoA (R01175, EC 1.3.8.7). Catalysed by acyl-CoA dehydrogenase: DM55_1040, DM55_2630, DM55_3481, DM55_432.
(26) Crotonoyl-CoA <=> (S)-3-Hydroxybutanoyl-CoA. (S)-3-Hydroxybutanoyl-CoA <=> Crotonoyl-CoA + H2O (R03026, EC 4.2.1.17). Catalysed by enoyl-CoA hydratase: DM55_4125; 3-hydroxyacyl-CoA dehydrogenase / enoyl-CoA hydratase / 3-hydroxybutyryl-CoA epimerase: DM55_1174.
(27) (S)-3-Hydroxybutanoyl-CoA <=> Acetoacetyl-CoA. (S)-3-Hydroxybutanoyl-CoA + NAD+ <=> Acetoacetyl-CoA + NADH + H+ (R01975, EC 1.1.1.35). Catalysed by 3-hydroxyacyl-CoA dehydrogenase / enoyl-CoA hydratase / 3-hydroxybutyryl-CoA epimerase: DM55_1174; 3-hydroxyacyl-CoA dehydrogenase: DM55_1601, DM55_75, DM55_796.
(28) Acetoacetyl-CoA <=> Acetyl-CoA. 2 Acetyl-CoA <=> CoA + Acetoacetyl-CoA (R00238, EC 2.3.1.16, 2.3.1.9). Catalysed by acetyl-CoA C-acetyltransferase: DM55_1175, DM55_3164, DM55_3169, DM55_605, DM55_73; acetyl-CoA acyltransferase: DM55_73, DM55_1602.

Tetrahydrofolate biosynthesis, GTP => THF (module M00126, complete in this genome)
(1) GTP <=> Formamidopyrimidine nucleoside triphosphate. GTP + H2O <=> Formamidopyrimidine nucleoside triphosphate (R00428, EC 3.5.4.16). Catalysed by GTP cyclohydrolase IA: folE (DM55_3655), DM55_4571, DM55_4715; GTP cyclohydrolase IB: folE2 (DM55_3407).
(2) Formamidopyrimidine nucleoside triphosphate <=> 2,5-Diaminopyrimidine nucleoside triphosphate. Formamidopyrimidine nucleoside triphosphate + H2O <=> 2,5-Diaminopyrimidine nucleoside triphosphate + Formate (R05046, EC 3.5.4.16). Catalysed by GTP cyclohydrolase IA: folE, DM55_4571, DM55_4715; GTP cyclohydrolase IB: folE2.
(3) 2,5-Diaminopyrimidine nucleoside triphosphate <=> 2,5-Diamino-6-(5'-triphosphoryl-3',4'-trihydroxy-2'-oxopentyl)-amino-4-oxopyrimidine (R05048, EC 3.5.4.16). Catalysed by GTP cyclohydrolase IA: folE, DM55_4571, DM55_4715; GTP cyclohydrolase IB: folE2.
(4) 2,5-Diamino-6-(5'-triphosphoryl-3',4'-trihydroxy-2'-oxopentyl)-amino-4-oxopyrimidine <=> 7,8-Dihydroneopterin 3'-triphosphate. 7,8-Dihydroneopterin 3'-triphosphate + H2O <=> 2,5-Diamino-6-(5'-triphosphoryl-3',4'-trihydroxy-2'-oxopentyl)-amino-4-oxopyrimidine (R04639, EC 3.5.4.16). Catalysed by GTP cyclohydrolase IA: folE, DM55_4571, DM55_4715; GTP cyclohydrolase IB: folE2.
(5) 7,8-Dihydroneopterin 3'-triphosphate <=> Dihydroneopterin phosphate. 7,8-Dihydroneopterin 3'-triphosphate + H2O <=> Dihydroneopterin phosphate + Diphosphate (R04638, EC 3.6.1.67). Catalysed by dihydroneopterin triphosphate diphosphatase: DM55_1597.
(6) Dihydroneopterin phosphate <=> 7,8-Dihydroneopterin. Reaction R04621. No gene is listed for this step.
* Alternative to steps 5-6: 7,8-Dihydroneopterin 3'-triphosphate <=> 7,8-Dihydroneopterin. 7,8-Dihydroneopterin 3'-triphosphate + 3 H2O <=> 7,8-Dihydroneopterin + 3 Orthophosphate (R04620, EC 3.1.3.1). Catalysed by alkaline phosphatase: DM55_594, DM55_595.
(7) 7,8-Dihydroneopterin <=> 6-(Hydroxymethyl)-7,8-dihydropterin. 7,8-Dihydroneopterin <=> Glycolaldehyde + 6-(Hydroxymethyl)-7,8-dihydropterin (R03504, EC 4.1.2.25). Catalysed by 7,8-dihydroneopterin aldolase/epimerase/oxygenase: DM55_4456, DM55_578.
(8) 6-(Hydroxymethyl)-7,8-dihydropterin <=> 6-Hydroxymethyl-7,8-dihydropterin diphosphate. ATP + 6-(Hydroxymethyl)-7,8-dihydropterin <=> AMP + 6-Hydroxymethyl-7,8-dihydropterin diphosphate (R03503, EC 2.7.6.3). Catalysed by 2-amino-4-hydroxy-6-hydroxymethyldihydropteridine diphosphokinase: folK (DM55_1462).
(9) From the product of step 7: 6-(Hydroxymethyl)-7,8-dihydropterin <=> Dihydropteroate. 6-(Hydroxymethyl)-7,8-dihydropterin + 4-Aminobenzoate <=> Dihydropteroate + H2O (R03066, EC 2.5.1.15). Catalysed by dihydropteroate synthase: folP (DM55_2751).
(10) From the product of step 8: 6-Hydroxymethyl-7,8-dihydropterin diphosphate <=> Dihydropteroate. 6-Hydroxymethyl-7,8-dihydropterin diphosphate + 4-Aminobenzoate <=> Diphosphate + Dihydropteroate (R03067, EC 2.5.1.15). Catalysed by dihydropteroate synthase: folP.
(11) Dihydropteroate <=> Dihydrofolate. ATP + Dihydropteroate + L-Glutamate <=> ADP + Orthophosphate + Dihydrofolate (R02237, EC 6.3.2.12, 6.3.2.17). Catalysed by dihydrofolate synthase / folylpolyglutamate synthase: folC (DM55_3294).
(12) Dihydrofolate <=> Tetrahydrofolate. Tetrahydrofolate + NAD+ <=> Dihydrofolate + NADH + H+ (R00936, EC 1.5.1.3). Catalysed by dihydrofolate reductase: DM55_1875. Alternatively: Tetrahydrofolate + NADP+ <=> Dihydrofolate + NADPH + H+ (R00939, EC 1.5.1.3). Catalysed by dihydrofolate reductase: DM55_1875.

Citrate cycle (TCA cycle, Krebs cycle) (module M00009, complete in this genome)
(1) Acetyl-CoA + Oxaloacetate <=> Citrate. Citrate + CoA <=> Acetyl-CoA + H2O + Oxaloacetate (R00351, EC 2.3.3.1, 2.3.3.5). Catalysed by citrate synthase: DM55_1508, gltA (DM55_3319); 2-methylcitrate synthase: DM55_3914.
(2) Citrate <=> Isocitrate. Citrate <=> cis-Aconitate + H2O (R01325, EC 4.2.1.3). Catalysed by aconitate hydratase: acnA (DM55_3330). Then: Isocitrate <=> cis-Aconitate + H2O (R01900, EC 4.2.1.3). Catalysed by aconitate hydratase: acnA. Alternatively: Citrate <=> Isocitrate (R01324, EC 4.2.1.3). Catalysed by aconitate hydratase: acnA.
(3) Isocitrate <=> 2-Oxoglutarate. Isocitrate + NADP+ <=> Oxalosuccinate + NADPH + H+ (R01899, EC 1.1.1.42). Catalysed by isocitrate dehydrogenase: icd (DM55_1777). Then: Oxalosuccinate <=> 2-Oxoglutarate + CO2 (R00268, EC 1.1.1.42). Catalysed by isocitrate dehydrogenase: icd. Alternatively: Isocitrate + NADP+ <=> 2-Oxoglutarate + CO2 + NADPH + H+ (R00267, EC 1.1.1.42). Catalysed by isocitrate dehydrogenase: icd.
(4) 2-Oxoglutarate + Enzyme N6-(lipoyl)lysine => [Dihydrolipoyllysine-residue succinyltransferase] S-succinyldihydrolipoyllysine. 2-Oxoglutarate + Thiamin diphosphate <=> 3-Carboxy-1-hydroxypropyl-ThPP + CO2 (R00621, EC 1.2.4.2). Catalysed by 2-oxoglutarate dehydrogenase E1 component: sucA (DM55_3092). Then: 3-Carboxy-1-hydroxypropyl-ThPP + Enzyme N6-(lipoyl)lysine <=> [Dihydrolipoyllysine-residue succinyltransferase] S-succinyldihydrolipoyllysine + Thiamin diphosphate (R03316, EC 1.2.4.2). Catalysed by 2-oxoglutarate dehydrogenase E1 component: sucA. Alternatively: 2-Oxoglutarate + Enzyme N6-(lipoyl)lysine <=> [Dihydrolipoyllysine-residue succinyltransferase] S-succinyldihydrolipoyllysine + CO2 (R01700, EC 1.2.4.2). Catalysed by 2-oxoglutarate dehydrogenase E1 component: sucA.
(5) [Dihydrolipoyllysine-residue succinyltransferase] S-succinyldihydrolipoyllysine => Succinyl-CoA + Enzyme N6-(dihydrolipoyl)lysine. Succinyl-CoA + Enzyme N6-(dihydrolipoyl)lysine <=> CoA + [Dihydrolipoyllysine-residue succinyltransferase] S-succinyldihydrolipoyllysine (R02570, EC 2.3.1.61). Catalysed by 2-oxoglutarate dehydrogenase E2 component (dihydrolipoamide succinyltransferase): sucB (DM55_3093).
(6) Enzyme N6-(dihydrolipoyl)lysine <=> Enzyme N6-(lipoyl)lysine. Enzyme N6-(dihydrolipoyl)lysine + NAD+ <=> Enzyme N6-(lipoyl)lysine + NADH + H+ (R07618, EC 1.8.1.4). Catalysed by dihydrolipoyl dehydrogenase: lpdA (DM55_2235), lpdA (DM55_3094), lpdA (DM55_3789).
(7) Succinyl-CoA <=> Succinate. ATP + Succinate + CoA <=> ADP + Orthophosphate + Succinyl-CoA (R00405, EC 6.2.1.5). Catalysed by succinyl-CoA synthetase alpha subunit: sucD (DM55_1668); succinyl-CoA synthetase beta subunit: sucC (DM55_1669). Alternatively: Succinyl-CoA + Acetate <=> Acetyl-CoA + Succinate (R10343, EC 2.8.3.18). Catalysed by succinyl-CoA:acetate CoA-transferase: DM55_4019.
(8) Succinate <=> Fumarate. Quinone + Succinate <=> Hydroquinone + Fumarate (R02164, EC 1.3.5.1). Catalysed by succinate dehydrogenase flavoprotein subunit: sdhA (DM55_3322); succinate dehydrogenase iron-sulfur subunit: DM55_3321, DM55_3798; succinate dehydrogenase cytochrome b subunit: sdhC (DM55_3324); succinate dehydrogenase membrane anchor subunit: sdhD (DM55_3323).
(9) Fumarate <=> (S)-Malate. (S)-Malate <=> Fumarate + H2O (R01082, EC 4.2.1.2). Catalysed by fumarate hydratase, class I: DM55_3985; fumarate hydratase, class II: fumC (DM55_1887).
(10) (S)-Malate <=> Oxaloacetate. (S)-Malate + NAD+ <=> Oxaloacetate + NADH + H+ (R00342, EC 1.1.1.37). Catalysed by malate dehydrogenase: mdh (DM55_3326).

De novo purine biosynthesis, PRPP + glutamine => IMP (module M00048, complete in this genome)
(1) 5-Phospho-alpha-D-ribose 1-diphosphate + L-Glutamine <=> 5-Phosphoribosylamine. 5-Phosphoribosylamine + Diphosphate + L-Glutamate <=> L-Glutamine + 5-Phospho-alpha-D-ribose 1-diphosphate + H2O (R01072, EC 2.4.2.14). Catalysed by amidophosphoribosyltransferase: purF (DM55_3291).
(2) 5-Phosphoribosylamine <=> 5'-Phosphoribosylglycinamide. ATP + 5-Phosphoribosylamine + Glycine <=> ADP + Orthophosphate + 5'-Phosphoribosylglycinamide (R04144, EC 6.3.4.13). Catalysed by phosphoribosylamine---glycine ligase: purD (DM55_2552).
(3) 5'-Phosphoribosylglycinamide <=> 5'-Phosphoribosyl-N-formylglycinamide. 10-Formyltetrahydrofolate + 5'-Phosphoribosylglycinamide <=> Tetrahydrofolate + 5'-Phosphoribosyl-N-formylglycinamide (R04325, EC 2.1.2.2). Catalysed by phosphoribosylglycinamide formyltransferase 1: purN (DM55_367). Alternatively: Formate + ATP + 5'-Phosphoribosylglycinamide <=> ADP + Orthophosphate + 5'-Phosphoribosyl-N-formylglycinamide (R06974, EC 6.3.1.21). Catalysed by phosphoribosylglycinamide formyltransferase 2: purT (DM55_2520).
(4) 5'-Phosphoribosyl-N-formylglycinamide <=> 2-(Formamido)-N1-(5'-phosphoribosyl)acetamidine. ATP + 5'-Phosphoribosyl-N-formylglycinamide + L-Glutamine + H2O <=> ADP + Orthophosphate + 2-(Formamido)-N1-(5'-phosphoribosyl)acetamidine + L-Glutamate (R04463, EC 6.3.5.3). Catalysed by phosphoribosylformylglycinamidine synthase: purL (DM55_83).
(5) 2-(Formamido)-N1-(5'-phosphoribosyl)acetamidine <=> Aminoimidazole ribotide. ATP + 2-(Formamido)-N1-(5'-phosphoribosyl)acetamidine <=> ADP + Orthophosphate + Aminoimidazole ribotide (R04208, EC 6.3.3.1). Catalysed by phosphoribosylformylglycinamidine cyclo-ligase: purM (DM55_1466).
(6) Aminoimidazole ribotide <=> 5-Carboxyamino-1-(5-phospho-D-ribosyl)imidazole. ATP + Aminoimidazole ribotide + HCO3- <=> ADP + Orthophosphate + 5-Carboxyamino-1-(5-phospho-D-ribosyl)imidazole (R07404, EC 6.3.4.18). Catalysed by 5-(carboxyamino)imidazole ribonucleotide synthase: purK (DM55_1695).
(7) 5-Carboxyamino-1-(5-phospho-D-ribosyl)imidazole <=> 1-(5-Phospho-D-ribosyl)-5-amino-4-imidazolecarboxylate (R07405, EC 5.4.99.18). Catalysed by 5-(carboxyamino)imidazole ribonucleotide mutase: purE (DM55_1694).
(8) 1-(5-Phospho-D-ribosyl)-5-amino-4-imidazolecarboxylate <=> 1-(5'-Phosphoribosyl)-5-amino-4-(N-succinocarboxamide)-imidazole. ATP + 1-(5-Phospho-D-ribosyl)-5-amino-4-imidazolecarboxylate + L-Aspartate <=> ADP + Orthophosphate + 1-(5'-Phosphoribosyl)-5-amino-4-(N-succinocarboxamide)-imidazole (R04591, EC 6.3.2.6). Catalysed by phosphoribosylaminoimidazole-succinocarboxamide synthase: purC (DM55_1693).
(9) 1-(5'-Phosphoribosyl)-5-amino-4-(N-succinocarboxamide)-imidazole <=> 1-(5'-Phosphoribosyl)-5-amino-4-imidazolecarboxamide. 1-(5'-Phosphoribosyl)-5-amino-4-(N-succinocarboxamide)-imidazole <=> Fumarate + 1-(5'-Phosphoribosyl)-5-amino-4-imidazolecarboxamide (R04559, EC 4.3.2.2). Catalysed by adenylosuccinate lyase: purB (DM55_637).
(10) 1-(5'-Phosphoribosyl)-5-amino-4-imidazolecarboxamide <=> 1-(5'-Phosphoribosyl)-5-formamido-4-imidazolecarboxamide. 10-Formyltetrahydrofolate + 1-(5'-Phosphoribosyl)-5-amino-4-imidazolecarboxamide <=> Tetrahydrofolate + 1-(5'-Phosphoribosyl)-5-formamido-4-imidazolecarboxamide (R04560, EC 2.1.2.3). Catalysed by phosphoribosylaminoimidazolecarboxamide formyltransferase / IMP cyclohydrolase: purH (DM55_1428).
(11) 1-(5'-Phosphoribosyl)-5-formamido-4-imidazolecarboxamide <=> IMP. IMP + H2O <=> 1-(5'-Phosphoribosyl)-5-formamido-4-imidazolecarboxamide (R01127, EC 3.5.4.10). Catalysed by phosphoribosylaminoimidazolecarboxamide formyltransferase / IMP cyclohydrolase: purH.
